Pathway: Metabolic pathways - Dyadobacter chenhuakuii (part 3 of 7)
KEGG pathway dyc01100
Organism: Dyadobacter chenhuakuii (Prokaryotes > Bacteria > Bacteroidota > Dyadobacter)
Derived from the reference map by orthology, which does not show that the pathway is active here.

UDP-GalNAcA biosynthesis, UDP-GlcNAc => UDP-GalNAcA (module M01036, complete in this genome):
3. From the substrate of step 1: UDP-N-acetyl-alpha-D-glucosamine <=> UDP-N-acetyl-D-galactosamine (R00418, EC 5.1.3.7). Catalysed by UDP-N-acetylglucosamine/UDP-N-acetyl-alpha-D-glucosaminouronate 4-epimerase: NFI80_14205.
4. UDP-N-acetyl-D-galactosamine <=> UDP-N-acetyl-D-galactosaminuronic acid. UDP-N-acetyl-D-galactosamine + 2 NAD+ + H2O <=> UDP-N-acetyl-D-galactosaminuronic acid + 2 NADH + 2 H+ (R06894, EC 1.1.1.-). Catalysed by UDP-N-acetyl-D-glucosamine/UDP-N-acetyl-D-galactosamine dehydrogenase: NFI80_14200.

C10-C20 isoprenoid biosynthesis, bacteria (module M00364, complete in this genome):
1. Dimethylallyl diphosphate + Isopentenyl diphosphate <=> Geranyl diphosphate. Dimethylallyl diphosphate + Isopentenyl diphosphate <=> Diphosphate + Geranyl diphosphate (R01658, EC 2.5.1.1). Catalysed by geranylgeranyl diphosphate synthase, type II: NFI80_19440.
2. Geranyl diphosphate + Isopentenyl diphosphate <=> trans,trans-Farnesyl diphosphate. Geranyl diphosphate + Isopentenyl diphosphate <=> Diphosphate + trans,trans-Farnesyl diphosphate (R02003, EC 2.5.1.10). Catalysed by geranylgeranyl diphosphate synthase, type II: NFI80_19440.
3. trans,trans-Farnesyl diphosphate + Isopentenyl diphosphate <=> Geranylgeranyl diphosphate. trans,trans-Farnesyl diphosphate + Isopentenyl diphosphate <=> Diphosphate + Geranylgeranyl diphosphate (R02061, EC 2.5.1.29). Catalysed by geranylgeranyl diphosphate synthase, type II: NFI80_19440.

Proline biosynthesis, glutamate => proline (module M00015, complete in this genome):
1. L-Glutamate <=> L-Glutamyl 5-phosphate. ATP + L-Glutamate <=> ADP + L-Glutamyl 5-phosphate (R00239, EC 2.7.2.11). Catalysed by glutamate 5-kinase: proB (NFI80_15025).
2. L-Glutamyl 5-phosphate <=> L-Glutamate 5-semialdehyde. L-Glutamate 5-semialdehyde + Orthophosphate + NADP+ <=> L-Glutamyl 5-phosphate + NADPH + H+ (R03313, EC 1.2.1.41). Catalysed by glutamate-5-semialdehyde dehydrogenase: NFI80_15020.
3. L-Glutamate 5-semialdehyde <=> (S)-1-Pyrroline-5-carboxylate. L-Glutamate 5-semialdehyde <=> (S)-1-Pyrroline-5-carboxylate + H2O (R03314). Non-enzymatic.
4. (S)-1-Pyrroline-5-carboxylate <=> L-Proline. Reaction R01251 (proC), as in step 3 of module M00972.

UDP-Glc biosynthesis, Glc => UDP-Glc (module M00549, complete in this genome):
1. alpha-D-Glucose <=> alpha-D-Glucose 6-phosphate. Reaction R01786 (NFI80_01115, NFI80_17710), as in step 1 of module M00001.
2. alpha-D-Glucose 6-phosphate <=> D-Glucose 1-phosphate. D-Glucose 1-phosphate <=> alpha-D-Glucose 6-phosphate (R00959, EC 5.4.2.2). Catalysed by phosphoglucomutase: NFI80_12530.
3. D-Glucose 1-phosphate <=> UDP-glucose. UTP + D-Glucose 1-phosphate <=> Diphosphate + UDP-glucose (R00289, EC 2.7.7.9). Catalysed by UTP--glucose-1-phosphate uridylyltransferase: galU (NFI80_14050).

Phosphatidylethanolamine (PE) biosynthesis, PA => PS => PE (module M00093, complete in this genome):
1. Phosphatidate <=> CDP-diacylglycerol. CTP + Phosphatidate <=> Diphosphate + CDP-diacylglycerol (R01799, EC 2.7.7.41). Catalysed by phosphatidate cytidylyltransferase: NFI80_22515.
2. CDP-diacylglycerol <=> Phosphatidylserine. CDP-diacylglycerol + L-Serine <=> CMP + Phosphatidylserine (R01800, EC 2.7.8.8). Catalysed by CDP-diacylglycerol---serine O-phosphatidyltransferase: pssA (NFI80_11945).
3. Phosphatidylserine <=> Phosphatidylethanolamine. Phosphatidylserine <=> Phosphatidylethanolamine + CO2 (R02055, EC 4.1.1.65). Catalysed by phosphatidylserine decarboxylase: NFI80_19430.

Phosphate acetyltransferase-acetate kinase pathway, acetyl-CoA => acetate (module M00579, complete in this genome):
1. Acetyl-CoA <=> Acetyl phosphate. Acetyl-CoA + Orthophosphate <=> CoA + Acetyl phosphate (R00230, EC 2.3.1.8). Catalysed by phosphate acetyltransferase: pta (NFI80_24610).
2. Acetyl phosphate <=> Acetate. ATP + Acetate <=> ADP + Acetyl phosphate (R00315, EC 2.7.2.1). Catalysed by acetate kinase: NFI80_24615.

GDP-L-Fuc biosynthesis, GDP-Man => GDP-L-Fuc (module M01016, complete in this genome):
1. GDP-mannose <=> GDP-4-dehydro-6-deoxy-D-mannose. GDP-mannose <=> GDP-4-dehydro-6-deoxy-D-mannose + H2O (R00888, EC 4.2.1.47). Catalysed by GDPmannose 4,6-dehydratase: gmd (NFI80_01015), gmd (NFI80_17730).
2. GDP-4-dehydro-6-deoxy-D-mannose <=> GDP-L-fucose. GDP-L-fucose + NADP+ <=> GDP-4-dehydro-6-deoxy-D-mannose + NADPH + H+ (R05692, EC 1.1.1.271). Catalysed by GDP-L-fucose synthase: NFI80_01020, NFI80_18765.

UDP-Galf biosynthesis, UDP-Glc => UDP-Galf (module M01004, complete in this genome):
1. UDP-glucose <=> UDP-alpha-D-galactose (R00291, EC 5.1.3.2). Catalysed by UDP-glucose 4-epimerase: galE (NFI80_22990).
2. UDP-alpha-D-galactose <=> UDP-alpha-D-galactofuranose (R00505, EC 5.4.99.9). Catalysed by UDP-galactopyranose mutase: glf (NFI80_20705).

Reductive pentose phosphate cycle (Calvin cycle) (module M00165, partly present):
1. CO2 + D-Ribulose 1,5-bisphosphate <=> 3-Phospho-D-glycerate. Reaction R00024. No gene is listed for this step.
2. 3-Phospho-D-glycerate <=> 3-Phospho-D-glyceroyl phosphate. Reaction R01512 (NFI80_23960), as in step 7 of module M00001.
3. 3-Phospho-D-glyceroyl phosphate <=> D-Glyceraldehyde 3-phosphate. Reaction R01061 (gap), as in step 6 of module M00001.
4. D-Glyceraldehyde 3-phosphate <=> Glycerone phosphate. Reaction R01015 (tpiA), as in step 5 of module M00001.
5. D-Glyceraldehyde 3-phosphate + Glycerone phosphate <=> D-Fructose 1,6-bisphosphate. Reaction R01068 (NFI80_10630, fbaA), as in step 4 of module M00001.
6. D-Fructose 1,6-bisphosphate <=> D-Fructose 6-phosphate. D-Fructose 1,6-bisphosphate + H2O <=> D-Fructose 6-phosphate + Orthophosphate (R00762, EC 3.1.3.11). Catalysed by fructose-1,6-bisphosphatase I: fbp (NFI80_04485).
7. D-Fructose 6-phosphate + D-Glyceraldehyde 3-phosphate <=> D-Erythrose 4-phosphate + D-Xylulose 5-phosphate. Reaction R01067 (NFI80_04450, NFI80_04455, NFI80_11765, NFI80_11775, NFI80_22800, NFI80_22805), as in step 8 of module M00004.
8. D-Erythrose 4-phosphate + Glycerone phosphate <=> Sedoheptulose 1,7-bisphosphate. Sedoheptulose 1,7-bisphosphate <=> Glycerone phosphate + D-Erythrose 4-phosphate (R01829, EC 4.1.2.13). Catalysed by fructose-bisphosphate aldolase, class II: NFI80_10630, fbaA.
9. From the product of step 7: D-Erythrose 4-phosphate + D-Fructose 6-phosphate <=> Sedoheptulose 7-phosphate + D-Glyceraldehyde 3-phosphate. Reaction R08575 (fsa, tal), as in step 7 of module M00004.
10. From the product of step 8: Sedoheptulose 1,7-bisphosphate <=> Sedoheptulose 7-phosphate. Reaction R01845. No gene is listed for this step.
11. Sedoheptulose 7-phosphate + D-Glyceraldehyde 3-phosphate <=> D-Ribose 5-phosphate + D-Xylulose 5-phosphate. Reaction R01641 (NFI80_04450, NFI80_04455, NFI80_11765, NFI80_11775, NFI80_22800, NFI80_22805), as in step 6 of module M00004.
12. D-Ribose 5-phosphate <=> D-Ribulose 5-phosphate. Reaction R01056 (NFI80_09875, rpiB), as in step 5 of module M00004.
13. From the product of step 11: D-Xylulose 5-phosphate <=> D-Ribulose 5-phosphate. Reaction R01529 (rpe), as in step 4 of module M00004.
14. D-Ribulose 5-phosphate <=> D-Ribulose 1,5-bisphosphate. Reaction R01523. No gene is listed for this step.

KDO2-lipid A biosynthesis, Raetz pathway, LpxL-LpxM type (module M00060, partly present):
1. UDP-N-acetyl-alpha-D-glucosamine <=> UDP-3-O-(3-hydroxytetradecanoyl)-N-acetylglucosamine. (3R)-3-Hydroxytetradecanoyl-[acyl-carrier protein] + UDP-N-acetyl-alpha-D-glucosamine <=> Acyl-carrier protein + UDP-3-O-(3-hydroxytetradecanoyl)-N-acetylglucosamine (R04567, EC 2.3.1.129). Catalysed by UDP-N-acetylglucosamine acyltransferase: lpxA (NFI80_22420).
2. UDP-3-O-(3-hydroxytetradecanoyl)-N-acetylglucosamine <=> UDP-3-O-(3-hydroxytetradecanoyl)-D-glucosamine. UDP-3-O-(3-hydroxytetradecanoyl)-N-acetylglucosamine + H2O <=> UDP-3-O-(3-hydroxytetradecanoyl)-D-glucosamine + Acetate (R04587, EC 3.5.1.108). Catalysed by UDP-3-O-[3-hydroxymyristoyl] N-acetylglucosamine deacetylase / 3-hydroxyacyl-[acyl-carrier-protein] dehydratase: NFI80_22415.
3. UDP-3-O-(3-hydroxytetradecanoyl)-D-glucosamine <=> UDP-2,3-bis(3-hydroxytetradecanoyl)glucosamine. UDP-3-O-(3-hydroxytetradecanoyl)-D-glucosamine + (3R)-3-Hydroxytetradecanoyl-[acyl-carrier protein] <=> UDP-2,3-bis(3-hydroxytetradecanoyl)glucosamine + Acyl-carrier protein (R04550, EC 2.3.1.191). Catalysed by UDP-3-O-[3-hydroxymyristoyl] glucosamine N-acyltransferase: lpxD (NFI80_22410).
4. UDP-2,3-bis(3-hydroxytetradecanoyl)glucosamine <=> Lipid X. UDP-2,3-bis(3-hydroxytetradecanoyl)glucosamine + H2O <=> UMP + Lipid X (R04549, EC 3.6.1.54). Catalysed by UDP-2,3-diacylglucosamine hydrolase: NFI80_22525.
5. UDP-2,3-bis(3-hydroxytetradecanoyl)glucosamine + Lipid X <=> Lipid A disaccharide. UDP-2,3-bis(3-hydroxytetradecanoyl)glucosamine + Lipid X <=> UDP + Lipid A disaccharide (R04606, EC 2.4.1.182). Catalysed by lipid-A-disaccharide synthase: lpxB (NFI80_24565).
6. Lipid A disaccharide <=> 2,3,2'3'-Tetrakis(3-hydroxytetradecanoyl)-D-glucosaminyl-1,6-beta-D-glucosamine 1,4'-bisphosphate. ATP + Lipid A disaccharide <=> ADP + 2,3,2'3'-Tetrakis(3-hydroxytetradecanoyl)-D-glucosaminyl-1,6-beta-D-glucosamine 1,4'-bisphosphate (R04657, EC 2.7.1.130). Catalysed by tetraacyldisaccharide 4'-kinase: lpxK (NFI80_03535).
7. 2,3,2'3'-Tetrakis(3-hydroxytetradecanoyl)-D-glucosaminyl-1,6-beta-D-glucosamine 1,4'-bisphosphate <=> 3-Deoxy-D-manno-octulosonyl-lipid IV(A). 2,3,2'3'-Tetrakis(3-hydroxytetradecanoyl)-D-glucosaminyl-1,6-beta-D-glucosamine 1,4'-bisphosphate + CMP-3-deoxy-D-manno-octulosonate <=> 3-Deoxy-D-manno-octulosonyl-lipid IV(A) + CMP (R04658, EC 2.4.99.12). Catalysed by 3-deoxy-D-manno-octulosonic-acid transferase: NFI80_21465.
8. 3-Deoxy-D-manno-octulosonyl-lipid IV(A) <=> KDO2-lipid IVA. 3-Deoxy-D-manno-octulosonyl-lipid IV(A) + CMP-3-deoxy-D-manno-octulosonate <=> KDO2-lipid IVA + CMP (R05074, EC 2.4.99.13). Catalysed by 3-deoxy-D-manno-octulosonic-acid transferase: NFI80_21465.
9. KDO2-lipid IVA <=> Lauroyl-KDO2-lipid IV(A). Dodecanoyl-[acyl-carrier protein] + KDO2-lipid IVA <=> Lauroyl-KDO2-lipid IV(A) + Acyl-carrier protein (R05146, EC 2.3.1.241). Catalysed by Kdo2-lipid IVA lauroyltransferase/acyltransferase: NFI80_24355, NFI80_24360.
10. Lauroyl-KDO2-lipid IV(A) <=> KDO2-lipid A. Reaction R05075. No gene is listed for this step.

Lysine biosynthesis, succinyl-DAP pathway, aspartate => lysine (module M00016, partly present):
1. L-Aspartate <=> 4-Phospho-L-aspartate. Reaction R00480 (NFI80_18460, thrA), as in step 1 of module M00527.
2. 4-Phospho-L-aspartate <=> L-Aspartate 4-semialdehyde. Reaction R02291 (NFI80_18860), as in step 2 of module M00527.
3. L-Aspartate 4-semialdehyde <=> (2S,4S)-4-Hydroxy-2,3,4,5-tetrahydrodipicolinate. Reaction R10147 (NFI80_00285, NFI80_09055, dapA, NFI80_17595), as in step 3 of module M00527.
4. (2S,4S)-4-Hydroxy-2,3,4,5-tetrahydrodipicolinate <=> 2,3,4,5-Tetrahydrodipicolinate. Reaction R04198 (dapB), as in step 4 of module M00527. Alternatively: Reaction R04199 (dapB), as in step 4 of module M00527.
5. 2,3,4,5-Tetrahydrodipicolinate <=> N-Succinyl-2-L-amino-6-oxoheptanedioate. Succinyl-CoA + 2,3,4,5-Tetrahydrodipicolinate + H2O <=> CoA + N-Succinyl-2-L-amino-6-oxoheptanedioate (R04365, EC 2.3.1.117). Catalysed by 2,3,4,5-tetrahydropyridine-2,6-dicarboxylate N-succinyltransferase: NFI80_06510.
6. N-Succinyl-2-L-amino-6-oxoheptanedioate <=> N-Succinyl-LL-2,6-diaminoheptanedioate. N-Succinyl-LL-2,6-diaminoheptanedioate + 2-Oxoglutarate <=> N-Succinyl-2-L-amino-6-oxoheptanedioate + L-Glutamate (R04475, EC 2.6.1.17). Catalysed by acetylornithine/N-succinyldiaminopimelate aminotransferase: NFI80_15050.
7. N-Succinyl-LL-2,6-diaminoheptanedioate <=> LL-2,6-Diaminoheptanedioate. Reaction R02734. No gene is listed for this step.
8. LL-2,6-Diaminoheptanedioate <=> meso-2,6-Diaminoheptanedioate. Reaction R02735 (dapF), as in step 6 of module M00527.
9. meso-2,6-Diaminoheptanedioate <=> L-Lysine. Reaction R00451 (lysA), as in step 7 of module M00527.

Methionine biosynthesis, aspartate => homoserine => methionine (module M00017, partly present):
1. L-Aspartate <=> 4-Phospho-L-aspartate. Reaction R00480 (NFI80_18460, thrA), as in step 1 of module M00527.
2. 4-Phospho-L-aspartate <=> L-Aspartate 4-semialdehyde. Reaction R02291 (NFI80_18860), as in step 2 of module M00527.
3. L-Aspartate 4-semialdehyde <=> L-Homoserine. Reaction R01773 (thrA), as in step 3 of module M00018. Alternatively: Reaction R01775 (thrA), as in step 3 of module M00018.
4. L-Homoserine <=> O-Succinyl-L-homoserine. Succinyl-CoA + L-Homoserine <=> CoA + O-Succinyl-L-homoserine (R01777, EC 2.3.1.46). Catalysed by homoserine O-acetyltransferase/O-succinyltransferase: metX (NFI80_24135).
5. O-Succinyl-L-homoserine <=> L-Cystathionine. Reaction R03260. No gene is listed for this step.
6. From the product of step 3: L-Homoserine <=> O-Phospho-L-homoserine. Reaction R01771 (NFI80_21740), as in step 4 of module M00018.
7. O-Phospho-L-homoserine <=> L-Cystathionine. Reaction R13363. No gene is listed for this step.
8. L-Cystathionine <=> L-Homocysteine. L-Cystathionine + H2O <=> L-Homocysteine + Ammonia + Pyruvate (R01286, EC 4.4.1.13). Catalysed by cysteine-S-conjugate beta-lyase: NFI80_17610.
9. L-Homocysteine <=> L-Methionine. 5-Methyltetrahydrofolate + L-Homocysteine <=> Tetrahydrofolate + L-Methionine (R00946, EC 2.1.1.13). Catalysed by 5-methyltetrahydrofolate--homocysteine methyltransferase: metH (NFI80_23425). Alternatively: 5-Methyltetrahydropteroyltri-L-glutamate + L-Homocysteine <=> Tetrahydropteroyltri-L-glutamate + L-Methionine (R04405, EC 2.1.1.14). Catalysed by 5-methyltetrahydropteroyltriglutamate--homocysteine methyltransferase: metE (NFI80_01585).

Riboflavin biosynthesis, plants and bacteria, GTP => riboflavin/FMN/FAD (module M00125, partly present):
1. GTP <=> 2,5-Diamino-6-(5-phospho-D-ribosylamino)pyrimidin-4(3H)-one. GTP + 4 H2O <=> Formate + 2,5-Diamino-6-(5-phospho-D-ribosylamino)pyrimidin-4(3H)-one + 2 Orthophosphate (R00425, EC 3.5.4.25). Catalysed by 3,4-dihydroxy 2-butanone 4-phosphate synthase / GTP cyclohydrolase II: NFI80_17525.
2. 2,5-Diamino-6-(5-phospho-D-ribosylamino)pyrimidin-4(3H)-one <=> 5-Amino-6-(5'-phosphoribosylamino)uracil. 2,5-Diamino-6-(5-phospho-D-ribosylamino)pyrimidin-4(3H)-one + H2O <=> 5-Amino-6-(5'-phosphoribosylamino)uracil + Ammonia (R03459, EC 3.5.4.26). Catalysed by diaminohydroxyphosphoribosylaminopyrimidine deaminase / 5-amino-6-(5-phosphoribosylamino)uracil reductase: ribD (NFI80_15530).
3. 5-Amino-6-(5'-phosphoribosylamino)uracil <=> 5-Amino-6-(5'-phospho-D-ribitylamino)uracil. 5-Amino-6-(5'-phospho-D-ribitylamino)uracil + NADP+ <=> 5-Amino-6-(5'-phosphoribosylamino)uracil + NADPH + H+ (R03458, EC 1.1.1.193). Catalysed by diaminohydroxyphosphoribosylaminopyrimidine deaminase / 5-amino-6-(5-phosphoribosylamino)uracil reductase: ribD.
4. 5-Amino-6-(5'-phospho-D-ribitylamino)uracil <=> 5-Amino-6-(1-D-ribitylamino)uracil. Reaction R07280. No gene is listed for this step.
5. New starting compound: D-Ribulose 5-phosphate <=> L-3,4-Dihydroxybutan-2-one 4-phosphate. D-Ribulose 5-phosphate <=> L-3,4-Dihydroxybutan-2-one 4-phosphate + Formate (R07281, EC 4.1.99.12). Catalysed by 3,4-dihydroxy 2-butanone 4-phosphate synthase / GTP cyclohydrolase II: NFI80_17525.
6. 5-Amino-6-(1-D-ribitylamino)uracil + L-3,4-Dihydroxybutan-2-one 4-phosphate <=> 6,7-Dimethyl-8-(D-ribityl)lumazine. 5-Amino-6-(1-D-ribitylamino)uracil + L-3,4-Dihydroxybutan-2-one 4-phosphate <=> 6,7-Dimethyl-8-(D-ribityl)lumazine + 2 H2O + Orthophosphate (R04457, EC 2.5.1.78). Catalysed by 6,7-dimethyl-8-ribityllumazine synthase: ribH (NFI80_18465).
7. 6,7-Dimethyl-8-(D-ribityl)lumazine <=> Riboflavin. 2 6,7-Dimethyl-8-(D-ribityl)lumazine <=> Riboflavin + 5-Amino-6-(1-D-ribitylamino)uracil (R00066, EC 2.5.1.9). Catalysed by riboflavin synthase: NFI80_22845.
8. Riboflavin <=> FMN. ATP + Riboflavin <=> ADP + FMN (R00549, EC 2.7.1.26). Catalysed by riboflavin kinase / FMN adenylyltransferase: NFI80_06130.
9. FMN <=> FAD. ATP + FMN <=> Diphosphate + FAD (R00161, EC 2.7.7.2). Catalysed by riboflavin kinase / FMN adenylyltransferase: NFI80_06130.

Menaquinone biosynthesis, chorismate (+ polyprenyl-PP) => menaquinol (module M00116, partly present):
1. Chorismate <=> Isochorismate (R01717, EC 5.4.4.2). Catalysed by isochorismate synthase: NFI80_11620.
2. Isochorismate <=> 2-Succinyl-5-enolpyruvyl-6-hydroxy-3-cyclohexene-1-carboxylate. Isochorismate + 2-Oxoglutarate <=> 2-Succinyl-5-enolpyruvyl-6-hydroxy-3-cyclohexene-1-carboxylate + CO2 (R08165, EC 2.2.1.9). Catalysed by 2-succinyl-5-enolpyruvyl-6-hydroxy-3-cyclohexene-1-carboxylate synthase: menD (NFI80_06560).
3. 2-Succinyl-5-enolpyruvyl-6-hydroxy-3-cyclohexene-1-carboxylate <=> (1R,6R)-6-Hydroxy-2-succinylcyclohexa-2,4-diene-1-carboxylate. Reaction R08166. No gene is listed for this step.
4. (1R,6R)-6-Hydroxy-2-succinylcyclohexa-2,4-diene-1-carboxylate <=> 2-Succinylbenzoate. 2-Succinylbenzoate + H2O <=> (1R,6R)-6-Hydroxy-2-succinylcyclohexa-2,4-diene-1-carboxylate (R04031, EC 4.2.1.113). Catalysed by o-succinylbenzoate synthase: NFI80_03540.
5. 2-Succinylbenzoate <=> 2-Succinylbenzoyl-CoA. ATP + 2-Succinylbenzoate + CoA <=> AMP + Diphosphate + 2-Succinylbenzoyl-CoA (R04030, EC 6.2.1.26). Catalysed by o-succinylbenzoate---CoA ligase: NFI80_04845.
6. 2-Succinylbenzoyl-CoA <=> 1,4-Dihydroxy-2-naphthoyl-CoA. 2-Succinylbenzoyl-CoA <=> 1,4-Dihydroxy-2-naphthoyl-CoA + H2O (R07263, EC 4.1.3.36). Catalysed by naphthoate synthase: menB (NFI80_04840).
7. 1,4-Dihydroxy-2-naphthoyl-CoA <=> 1,4-Dihydroxy-2-naphthoate. 1,4-Dihydroxy-2-naphthoyl-CoA + H2O <=> 1,4-Dihydroxy-2-naphthoate + CoA (R07262, EC 3.1.2.28). Catalysed by 1,4-dihydroxy-2-naphthoyl-CoA hydrolase: NFI80_11615.
8. 1,4-Dihydroxy-2-naphthoate + all-trans-Polyprenyl diphosphate <=> Demethylmenaquinol. all-trans-Polyprenyl diphosphate + 1,4-Dihydroxy-2-naphthoate <=> Demethylmenaquinol + Diphosphate + CO2 (R10757, EC 2.5.1.74). Catalysed by 1,4-dihydroxy-2-naphthoate polyprenyltransferase: NFI80_24075.
9. Demethylmenaquinol <=> Menaquinol. Demethylmenaquinol + S-Adenosyl-L-methionine <=> Menaquinol + S-Adenosyl-L-homocysteine (R09736, EC 2.1.1.163). Catalysed by demethylmenaquinone methyltransferase / 2-methoxy-6-polyprenyl-1,4-benzoquinol methylase: ubiE (NFI80_17295).

Siroheme biosynthesis, glutamyl-tRNA => siroheme (module M00846, partly present):
1. L-Glutamyl-tRNA(Glu) <=> (S)-4-Amino-5-oxopentanoate. Reaction R04109 (hemA), as in step 2 of module M00121.
2. (S)-4-Amino-5-oxopentanoate <=> 5-Aminolevulinate. Reaction R02272 (hemL), as in step 3 of module M00121.
3. 5-Aminolevulinate <=> Porphobilinogen. Reaction R00036 (hemB), as in step 4 of module M00121.
4. Porphobilinogen <=> Hydroxymethylbilane. Reaction R00084 (hemC), as in step 5 of module M00121.
5. Hydroxymethylbilane <=> Uroporphyrinogen III. Reaction R03165 (NFI80_22900), as in step 6 of module M00121.
6. Uroporphyrinogen III <=> Precorrin 2. 2 S-Adenosyl-L-methionine + Uroporphyrinogen III <=> 2 S-Adenosyl-L-homocysteine + Precorrin 2 (R03194, EC 2.1.1.107). Catalysed by uroporphyrin-III C-methyltransferase: cobA (NFI80_04565), cobA (NFI80_24370).
7. Precorrin 2 <=> Sirohydrochlorin. Precorrin 2 + NAD+ <=> Sirohydrochlorin + NADH + H+ (R03947, EC 1.3.1.76). Catalysed by precorrin-2 dehydrogenase: NFI80_13300.
8. Sirohydrochlorin <=> Siroheme. Reaction R02864. No gene is listed for this step.

Formaldehyde assimilation, serine pathway (module M00346, partly present):
1. Glycine <=> L-Serine. 5,10-Methylenetetrahydrofolate + Glycine + H2O <=> Tetrahydrofolate + L-Serine (R00945, EC 2.1.2.1). Catalysed by glycine hydroxymethyltransferase: NFI80_18475.
2. L-Serine <=> Hydroxypyruvate. Reaction R00588. No gene is listed for this step.
3. Hydroxypyruvate <=> D-Glycerate. D-Glycerate + NAD+ <=> Hydroxypyruvate + NADH + H+ (R01388, EC 1.1.1.29). Catalysed by glycerate dehydrogenase: NFI80_15960.
4. D-Glycerate <=> 2-Phospho-D-glycerate. D-Glycerate + ATP <=> 2-Phospho-D-glycerate + ADP (R08572, EC 2.7.1.165). Catalysed by glycerate 2-kinase: NFI80_12115.
5. 2-Phospho-D-glycerate <=> Phosphoenolpyruvate. Reaction R00658 (eno), as in step 9 of module M00001.
6. Phosphoenolpyruvate <=> Oxaloacetate. Orthophosphate + Oxaloacetate <=> H2O + Phosphoenolpyruvate + CO2 (R00345, EC 4.1.1.31). Catalysed by phosphoenolpyruvate carboxylase: NFI80_17845.
7. Oxaloacetate <=> (S)-Malate. Reaction R00342 (mdh), as in step 10 of module M00009.
8. (S)-Malate <=> L-Malyl-CoA. Reaction R01256. No gene is listed for this step.
9. L-Malyl-CoA <=> Glyoxylate. Reaction R00473. No gene is listed for this step.
10. Glyoxylate <=> Glycine. Reaction R00588. No gene is listed for this step.

De novo pyrimidine biosynthesis, glutamine (+ PRPP) => UMP (module M00051, partly present):
1. L-Glutamine <=> Carbamoyl phosphate. 2 ATP + L-Glutamine + HCO3- + H2O <=> 2 ADP + Orthophosphate + L-Glutamate + Carbamoyl phosphate (R00575, EC 6.3.5.5). Catalysed by carbamoyl-phosphate synthase large subunit: carB (NFI80_03065); carbamoyl-phosphate synthase small subunit: carA (NFI80_15290).
2. Carbamoyl phosphate <=> N-Carbamoyl-L-aspartate. Carbamoyl phosphate + L-Aspartate <=> Orthophosphate + N-Carbamoyl-L-aspartate (R01397, EC 2.1.3.2). Catalysed by aspartate carbamoyltransferase catalytic subunit: NFI80_24190.
3. N-Carbamoyl-L-aspartate <=> (S)-Dihydroorotate. (S)-Dihydroorotate + H2O <=> N-Carbamoyl-L-aspartate (R01993, EC 3.5.2.3). Catalysed by dihydroorotase: NFI80_03175, NFI80_03230, NFI80_14825, NFI80_19005, NFI80_20795, NFI80_20800.
4. (S)-Dihydroorotate <=> Orotate. (S)-Dihydroorotate + Quinone <=> Orotate + Hydroquinone (R01868, EC 1.3.5.2). Catalysed by dihydroorotate dehydrogenase: NFI80_21520.
5. Orotate + 5-Phospho-alpha-D-ribose 1-diphosphate <=> Orotidine 5'-phosphate. Orotidine 5'-phosphate + Diphosphate <=> Orotate + 5-Phospho-alpha-D-ribose 1-diphosphate (R01870, EC 2.4.2.10). Catalysed by orotate phosphoribosyltransferase: pyrE (NFI80_10015).
6. Orotidine 5'-phosphate <=> UMP. Orotidine 5'-phosphate <=> UMP + CO2 (R00965, EC 4.1.1.23). Catalysed by orotidine-5'-phosphate decarboxylase: pyrF (NFI80_22650).

Pimeloyl-ACP biosynthesis, BioC-BioH pathway, malonyl-ACP => pimeloyl-ACP (module M00572, partly present):
1. Malonyl-[acyl-carrier protein] <=> Malonyl-[acp] methyl ester. Reaction R09543. No gene is listed for this step.
2. Malonyl-[acp] methyl ester <=> 3-Ketoglutaryl-[acp] methyl ester. Malonyl-[acp] methyl ester + Malonyl-[acyl-carrier protein] <=> 3-Ketoglutaryl-[acp] methyl ester + CO2 + Acyl-carrier protein (R10115, EC 2.3.1.179, 2.3.1.41). Catalysed by 3-oxoacyl-[acyl-carrier-protein] synthase I: NFI80_09295, NFI80_09310, NFI80_09335, NFI80_25125; 3-oxoacyl-[acyl-carrier-protein] synthase II: fabF.
3. 3-Ketoglutaryl-[acp] methyl ester <=> 3-Hydroxyglutaryl-[acp] methyl ester. 3-Ketoglutaryl-[acp] methyl ester + NADPH + H+ <=> 3-Hydroxyglutaryl-[acp] methyl ester + NADP+ (R10116, EC 1.1.1.100). Catalysed by 3-oxoacyl-[acyl-carrier protein] reductase: NFI80_00810, fabG, NFI80_14380, NFI80_22070.
4. 3-Hydroxyglutaryl-[acp] methyl ester <=> Enoylglutaryl-[acp] methyl ester. Reaction R10117. No gene is listed for this step.
5. Enoylglutaryl-[acp] methyl ester <=> Glutaryl-[acp] methyl ester. Enoylglutaryl-[acp] methyl ester + NADPH + H+ <=> Glutaryl-[acp] methyl ester + NADP+ (R10118, EC 1.3.1.10). Catalysed by enoyl-[acyl-carrier protein] reductase I: NFI80_19215.
6. Glutaryl-[acp] methyl ester <=> 3-Ketopimeloyl-[acp] methyl ester. Glutaryl-[acp] methyl ester + Malonyl-[acyl-carrier protein] <=> 3-Ketopimeloyl-[acp] methyl ester + CO2 + Acyl-carrier protein (R10119, EC 2.3.1.179, 2.3.1.41). Catalysed by 3-oxoacyl-[acyl-carrier-protein] synthase I: NFI80_09295, NFI80_09310, NFI80_09335, NFI80_25125; 3-oxoacyl-[acyl-carrier-protein] synthase II: fabF.
7. 3-Ketopimeloyl-[acp] methyl ester <=> 3-Hydroxypimeloyl-[acp] methyl ester. 3-Ketopimeloyl-[acp] methyl ester + NADPH + H+ <=> 3-Hydroxypimeloyl-[acp] methyl ester + NADP+ (R10120, EC 1.1.1.100). Catalysed by 3-oxoacyl-[acyl-carrier protein] reductase: NFI80_00810, fabG, NFI80_14380, NFI80_22070.
8. 3-Hydroxypimeloyl-[acp] methyl ester <=> Enoylpimeloyl-[acp] methyl ester. Reaction R10121. No gene is listed for this step.
9. Enoylpimeloyl-[acp] methyl ester <=> Pimeloyl-[acyl-carrier protein] methyl ester. Enoylpimeloyl-[acp] methyl ester + NADPH + H+ <=> Pimeloyl-[acyl-carrier protein] methyl ester + NADP+ (R10122, EC 1.3.1.10). Catalysed by enoyl-[acyl-carrier protein] reductase I: NFI80_19215.
10. Pimeloyl-[acyl-carrier protein] methyl ester <=> Pimeloyl-[acyl-carrier protein]. Reaction R09725. No gene is listed for this step.

Arginine biosynthesis, glutamate => acetylcitrulline => arginine (module M00845, partly present):
1. L-Glutamate <=> N-Acetyl-L-glutamate. Reaction R00259. No gene is listed for this step.
2. N-Acetyl-L-glutamate <=> N-Acetyl-L-glutamate 5-phosphate. ATP + N-Acetyl-L-glutamate <=> ADP + N-Acetyl-L-glutamate 5-phosphate (R02649, EC 2.7.2.8). Catalysed by acetylglutamate kinase: argB (NFI80_16595).
3. N-Acetyl-L-glutamate 5-phosphate <=> N-Acetyl-L-glutamate 5-semialdehyde. N-Acetyl-L-glutamate 5-semialdehyde + Orthophosphate + NADP+ <=> N-Acetyl-L-glutamate 5-phosphate + NADPH + H+ (R03443, EC 1.2.1.38). Catalysed by N-acetyl-gamma-glutamyl-phosphate reductase: argC (NFI80_15045).
4. N-Acetyl-L-glutamate 5-semialdehyde <=> N-Acetylornithine. N-Acetylornithine + 2-Oxoglutarate <=> N-Acetyl-L-glutamate 5-semialdehyde + L-Glutamate (R02283, EC 2.6.1.11). Catalysed by acetylornithine/N-succinyldiaminopimelate aminotransferase: NFI80_15050.
5. N-Acetylornithine + Carbamoyl phosphate <=> N-Acetyl-L-citrulline. Reaction R07245. No gene is listed for this step.
6. N-Acetyl-L-citrulline <=> L-Citrulline. N-Acetyl-L-citrulline + H2O <=> Acetate + L-Citrulline (R09107, EC 3.5.1.16). Catalysed by acetylornithine deacetylase: NFI80_15015.
7. L-Citrulline + L-Aspartate <=> N-(L-Arginino)succinate. ATP + L-Citrulline + L-Aspartate <=> AMP + Diphosphate + N-(L-Arginino)succinate (R01954, EC 6.3.4.5). Catalysed by argininosuccinate synthase: argG (NFI80_15040).
8. N-(L-Arginino)succinate <=> L-Arginine + Fumarate. N-(L-Arginino)succinate <=> Fumarate + L-Arginine (R01086, EC 4.3.2.1). Catalysed by argininosuccinate lyase: argH (NFI80_16560).

PreQ1 biosynthesis, GTP => 7-Aminomethyl-7-deazaguanine (module M00988, partly present):
1. GTP <=> Formamidopyrimidine nucleoside triphosphate. Reaction R00428 (folE), as in step 1 of module M00126.
2. Formamidopyrimidine nucleoside triphosphate <=> 2,5-Diaminopyrimidine nucleoside triphosphate. Reaction R05046 (folE), as in step 2 of module M00126.
3. 2,5-Diaminopyrimidine nucleoside triphosphate <=> 2,5-Diamino-6-(5'-triphosphoryl-3',4'-trihydroxy-2'-oxopentyl)-amino-4-oxopyrimidine. Reaction R05048 (folE), as in step 3 of module M00126.
4. 2,5-Diamino-6-(5'-triphosphoryl-3',4'-trihydroxy-2'-oxopentyl)-amino-4-oxopyrimidine <=> 7,8-Dihydroneopterin 3'-triphosphate. Reaction R04639 (folE), as in step 4 of module M00126.
5. 7,8-Dihydroneopterin 3'-triphosphate <=> 6-Carboxy-5,6,7,8-tetrahydropterin. 7,8-Dihydroneopterin 3'-triphosphate + H2O <=> 6-Carboxy-5,6,7,8-tetrahydropterin + Acetaldehyde + Triphosphate (R09959, EC 4.1.2.50). Catalysed by 6-pyruvoyltetrahydropterin/6-carboxytetrahydropterin synthase: NFI80_05405, NFI80_24560.
6. 6-Carboxy-5,6,7,8-tetrahydropterin <=> 7-Carboxy-7-carbaguanine. 6-Carboxy-5,6,7,8-tetrahydropterin <=> 7-Carboxy-7-carbaguanine + Ammonia (R10002, EC 4.3.99.3). Catalysed by 7-carboxy-7-deazaguanine synthase: NFI80_01790.
7. 7-Carboxy-7-carbaguanine <=> 7-Cyano-7-carbaguanine. Reaction R09978. No gene is listed for this step.
8. 7-Cyano-7-carbaguanine <=> 7-Aminomethyl-7-carbaguanine. Reaction R07605. No gene is listed for this step.

Shikimate pathway, phosphoenolpyruvate + erythrose-4P => chorismate (module M00022, partly present):
1. Phosphoenolpyruvate + D-Erythrose 4-phosphate <=> 2-Dehydro-3-deoxy-D-arabino-heptonate 7-phosphate. Reaction R01826. No gene is listed for this step.
2. 2-Dehydro-3-deoxy-D-arabino-heptonate 7-phosphate <=> 3-Dehydroquinate. 2-Dehydro-3-deoxy-D-arabino-heptonate 7-phosphate <=> 3-Dehydroquinate + Orthophosphate (R03083, EC 4.2.3.4). Catalysed by 3-dehydroquinate synthase: aroB (NFI80_19255), NFI80_23040.
3. 3-Dehydroquinate <=> 3-Dehydroshikimate. 3-Dehydroquinate <=> 3-Dehydroshikimate + H2O (R03084, EC 4.2.1.10). Catalysed by 3-dehydroquinate dehydratase II: aroQ (NFI80_23465).
4. 3-Dehydroshikimate <=> Shikimate. Reaction R02413. No gene is listed for this step.
5. Shikimate <=> Shikimate 3-phosphate. ATP + Shikimate <=> ADP + Shikimate 3-phosphate (R02412, EC 2.7.1.71). Catalysed by shikimate kinase: NFI80_10105.
6. Shikimate 3-phosphate <=> 5-O-(1-Carboxyvinyl)-3-phosphoshikimate. Phosphoenolpyruvate + Shikimate 3-phosphate <=> Orthophosphate + 5-O-(1-Carboxyvinyl)-3-phosphoshikimate (R03460, EC 2.5.1.19). Catalysed by 3-phosphoshikimate 1-carboxyvinyltransferase: NFI80_12215.
7. 5-O-(1-Carboxyvinyl)-3-phosphoshikimate <=> Chorismate. 5-O-(1-Carboxyvinyl)-3-phosphoshikimate <=> Chorismate + Orthophosphate (R01714, EC 4.2.3.5). Catalysed by chorismate synthase: aroC (NFI80_17120).

Thiamine biosynthesis, prokaryotes, AIR (+ DXP/tyrosine) => TMP/TPP (module M00127, partly present):
1. Sulfur-carrier protein <=> Adenylyl-[sulfur-carrier protein]. Reaction R07459. No gene is listed for this step.
2. Adenylyl-[sulfur-carrier protein] <=> Thiocarboxy-[sulfur-carrier protein]. Reaction R07461. No gene is listed for this step.
3. New starting compound: L-Tyrosine <=> Iminoglycine. L-Tyrosine + S-Adenosyl-L-methionine + Reduced acceptor <=> Iminoglycine + 4-Cresol + 5'-Deoxyadenosine + L-Methionine + Acceptor (R10246, EC 4.1.99.19). Catalysed by 2-iminoacetate synthase: thiH (NFI80_03135).
